One subsystem of iAK888 (pwendering/respiration_modelling), a genome-scale metabolic model of an organism or community that the file does not name: 42 reactions and 67 genes.

1. guanine deaminase, EC 3.5.4.3
   H+ + H2O + guanine -> NH4+ + xanthine  (cytoplasm)
   Genes: SPLC1_S370630

2. guanylate kinase (dgmp), EC 2.7.4.8
   ATP + dGMP <-> ADP + dGDP  (cytoplasm)
   Genes: SPLC1_S410470

3. nucleoside diphosphate kinase (dgdp), EC 2.7.4.6
   ATP + dGDP <-> ADP + dGTP  (cytoplasm)
   Genes: SPLC1_S200300

4. 5'-nucleotidase (dGMP), EC 3.1.3.5
   H2O + dGMP -> phosphate + Deoxyguanosine  (cytoplasm)
   Genes: SPLC1_S080440 or SPLC1_S543010 or SPLC1_S101090

5. nucleoside diphosphate kinase (gdp), EC 2.7.4.6
   ATP + GDP <-> ADP + GTP  (cytoplasm)
   Genes: SPLC1_S200300

6. GTP diphosphokinase (gtp), EC 2.7.6.5
   ATP + GTP -> H+ + AMP + guanosine-3'-diphosphate-5'-triphosphate  (cytoplasm)
   Genes: SPLC1_S032800

7. guanosine-5'-triphosphate,3'-diphosphate diphosphatase, EC 3.6.1.40, 3.6.1.40
   H2O + guanosine-3'-diphosphate-5'-triphosphate -> H+ + phosphate + guanosine-5'-diphosphate,3'-diphosphate  (cytoplasm)
   Genes: SPLC1_S171500

8. adenylate cyclase (gtp), EC 4.6.1.1
   GTP -> diphosphate + cGMP  (cytoplasm)
   Genes: SPLC1_S030100 or SPLC1_S030110 or SPLC1_S030120 or SPLC1_S030130 or SPLC1_S032440 or SPLC1_S032960 or SPLC1_S041540 or SPLC1_S051590 or SPLC1_S081740 or SPLC1_S101160 or SPLC1_S103210 or SPLC1_S130280 or SPLC1_S200350 or SPLC1_S203990 or SPLC1_S204060 or SPLC1_S205240 or SPLC1_S320140 or SPLC1_S320150 or SPLC1_S360150 or SPLC1_S510590 or SPLC1_S530380 or SPLC1_S540250 or SPLC1_S540560 or SPLC1_S540840 or SPLC1_S540850 or SPLC1_S540860 or SPLC1_S542670 or SPLC1_S543480 or SPLC1_S550510 or SPLC1_S551120

9. dihydroorotase, EC 3.5.2.3
   H2O + dihydroorotate <-> H+ + N-carbamoyl-L-aspartate  (cytoplasm)
   Genes: SPLC1_S360640 or SPLC1_S531400

10. dihydroorotate dehydrogenase (fumarate), EC 1.3.98.1, 1.3.5.2
   fumarate + dihydroorotate -> succinate + orotate  (cytoplasm)
   Genes: SPLC1_S300840 or SPLC1_S411610

11. orotate phosphoribosyltransferase, EC 2.4.2.10
   diphosphate + orotidine-5'-phosphate <-> 5-phosphoribosyl-1-pyrophosphate + orotate  (cytoplasm)
   Genes: SPLC1_S204970 or SPLC1_S201230

12. adenine phosphoribosyltransferase (gua), EC 2.4.2.7
   5-phosphoribosyl-1-pyrophosphate + guanine -> diphosphate + GMP  (cytoplasm)
   Genes: SPLC1_S031590

13. guanylate kinase (gmp), EC 2.7.4.8
   ATP + GMP <-> ADP + GDP  (cytoplasm)
   Genes: SPLC1_S410470

14. pyrimidine operon regulatory protein PyrR, EC 2.4.2.9
   5-phosphoribosyl-1-pyrophosphate + uracil -> diphosphate + UMP  (cytoplasm)
   Genes: SPLC1_S220390 or SPLC1_S030620

15. 5'-nucleotidase (UMP), EC 3.1.3.5
   H2O + UMP -> phosphate + uridine  (cytoplasm)
   Genes: SPLC1_S080440 or SPLC1_S543010 or SPLC1_S101090

16. Uridine kinase-like protein, EC 2.7.1.48
   ATP + uridine -> ADP + H+ + UMP  (cytoplasm)
   Genes: SPLC1_S201290

17. pantoate-beta-alanine ligase  cytidylate kinase (ump), EC 2.7.4.14, 2.7.4.22
   ATP + UMP <-> ADP + UDP  (cytoplasm)
   Genes: SPLC1_S510680 or SPLC1_S520340

18. dihydroorotate oxidase (menaquinone-8), EC 1.3.5.2
   dihydroorotate + Menaquinone 8 -> orotate + Menaquinol 8  (cytoplasm)
   Genes: SPLC1_S411610

19. orotidine 5'-phosphate decarboxylase, EC 4.1.1.23
   H+ + orotidine-5'-phosphate -> CO2 + UMP  (cytoplasm)
   Genes: SPLC1_S600370 or SPLC1_S201230

20. pantoate-beta-alanine ligase  cytidylate kinase (cmp), EC 2.7.4.14
   ATP + CMP <-> ADP + CDP  (cytoplasm)
   Genes: SPLC1_S510680

21. nucleoside diphosphate kinase (cdp), EC 2.7.4.6
   ATP + CDP <-> ADP + CTP  (cytoplasm)
   Genes: SPLC1_S200300

22. ribonucleoside-diphosphate reductase beta chain (cdp), EC 1.17.4.1
   CDP + reduced-thioredoxin -> H2O + oxidized-thioredoxin + dCDP  (cytoplasm)
   Genes: SPLC1_S360250 and SPLC1_S360260 and SPLC1_S360270 and SPLC1_S360280

23. pantoate-beta-alanine ligase  cytidylate kinase (dcmp), EC 2.7.4.14
   ATP + dCMP <-> ADP + dCDP  (cytoplasm)
   Genes: SPLC1_S510680

24. nucleoside diphosphate kinase (dcdp), EC 2.7.4.6
   ATP + dCDP <-> ADP + dCTP  (cytoplasm)
   Genes: SPLC1_S200300

25. putative thioredoxin reductase, EC 1.8.1.9
   H+ + NADPH + oxidized-thioredoxin -> NADP+ + reduced-thioredoxin  (cytoplasm)
   Genes: SPLC1_S360430 or SPLC1_S361200

26. ribonucleoside-diphosphate reductase beta chain (gdp), EC 1.17.4.1
   reduced-thioredoxin + GDP -> H2O + oxidized-thioredoxin + dGDP  (cytoplasm)
   Genes: SPLC1_S360250 and SPLC1_S360260 and SPLC1_S360270 and SPLC1_S360280

27. ribonucleoside-diphosphate reductase beta chain (udp), EC 1.17.4.1
   UDP + reduced-thioredoxin -> H2O + oxidized-thioredoxin + dUDP  (cytoplasm)
   Genes: SPLC1_S360250 and SPLC1_S360260 and SPLC1_S360270 and SPLC1_S360280

28. thymidylate kinase (dump), EC 2.7.4.9
   ATP + dUMP <-> ADP + dUDP  (cytoplasm)
   Genes: SPLC1_S501010 or SPLC1_S240900

29. nucleoside diphosphate kinase (dudp), EC 2.7.4.6
   ATP + dUDP <-> ADP + dUTP  (cytoplasm)
   Genes: SPLC1_S200300

30. dUTP diphosphatase, EC 3.6.1.23
   H2O + dUTP -> H+ + diphosphate + dUMP  (cytoplasm)
   Genes: SPLC1_S101750

31. CMPdCMP deaminase zinc-binding protein, EC 3.5.4.12
   H+ + H2O + dCMP <-> NH4+ + dUMP  (cytoplasm)
   Genes: SPLC1_S101760 Closed in the default model.

32. 5'-nucleotidase (dUMP), EC 3.1.3.5
   H2O + dUMP -> phosphate + Deoxyuridine  (cytoplasm)
   Genes: SPLC1_S080440 or SPLC1_S543010 or SPLC1_S101090

33. thymidylate synthase, EC 2.1.1.148
   H+ + NADPH + 5,10-methylene-THF + dUMP -> NADP+ + tetrahydrofolate + dTMP  (cytoplasm)
   Genes: SPLC1_S101740

34. 5'-nucleotidase (dTMP), EC 3.1.3.5
   H2O + dTMP -> phosphate + thymidine  (cytoplasm)
   Genes: SPLC1_S080440 or SPLC1_S543010 or SPLC1_S101090

35. thymidylate kinase (dtmp), EC 2.7.4.9
   ATP + dTMP <-> ADP + dTDP  (cytoplasm)
   Genes: SPLC1_S501010 or SPLC1_S240900

36. nucleoside diphosphate kinase (dtdp), EC 2.7.4.6
   ATP + dTDP <-> ADP + dTTP  (cytoplasm)
   Genes: SPLC1_S200300

37. nucleoside diphosphate kinase (udp), EC 2.7.4.6
   ATP + UDP <-> ADP + UTP  (cytoplasm)
   Genes: SPLC1_S200300

38. CTP synthase (gln-L), EC 6.3.4.2
   ATP + H2O + UTP + L-glutamine -> ADP + 2 H+ + phosphate + CTP + L-glutamate  (cytoplasm)
   Genes: SPLC1_S370070

39. 5'-nucleotidase (CMP), EC 3.1.3.5
   H2O + CMP -> phosphate + Cytidine  (cytoplasm)
   Genes: SPLC1_S080440 or SPLC1_S543010 or SPLC1_S101090

40. Uridine kinase-like protein (cmp), EC 2.7.1.48
   ATP + Cytidine -> ADP + H+ + CMP  (cytoplasm)
   Genes: SPLC1_S201290

41. 5'-nucleotidase (dCMP), EC 3.1.3.5
   H2O + dCMP -> phosphate + Deoxycytidine  (cytoplasm)
   Genes: SPLC1_S080440 or SPLC1_S543010 or SPLC1_S101090

42. acetyl-CoA carboxylase subunit, EC 6.4.1.2, 6.3.4.14
   ATP + acetyl-CoA + HCO3- -> ADP + H+ + phosphate + malonyl-CoA  (cytoplasm)
   Genes: SPLC1_S541320 and SPLC1_S500810 and SPLC1_S490480 and SPLC1_S270220

Genes: SPLC1_S370630, SPLC1_S031590, SPLC1_S410470, SPLC1_S360250, SPLC1_S360260, SPLC1_S360270, SPLC1_S360280, SPLC1_S080440, SPLC1_S543010, SPLC1_S101090, SPLC1_S200300, SPLC1_S032800, SPLC1_S171500, SPLC1_S030100, SPLC1_S030110, SPLC1_S030120, SPLC1_S030130, SPLC1_S032440, SPLC1_S032960, SPLC1_S041540, SPLC1_S051590, SPLC1_S081740, SPLC1_S101160, SPLC1_S103210, SPLC1_S130280, SPLC1_S200350, SPLC1_S203990, SPLC1_S204060, SPLC1_S205240, SPLC1_S320140, SPLC1_S320150, SPLC1_S360150, SPLC1_S510590, SPLC1_S530380, SPLC1_S540250, SPLC1_S540560, SPLC1_S540840, SPLC1_S540850, SPLC1_S540860, SPLC1_S542670, SPLC1_S543480, SPLC1_S550510, SPLC1_S551120, SPLC1_S360640, SPLC1_S531400, SPLC1_S300840, SPLC1_S411610, SPLC1_S204970, SPLC1_S201230, SPLC1_S600370, SPLC1_S201290, SPLC1_S220390, SPLC1_S030620, SPLC1_S510680, SPLC1_S520340, SPLC1_S370070, SPLC1_S360430, SPLC1_S361200, SPLC1_S101760, SPLC1_S501010, SPLC1_S240900, SPLC1_S101750, SPLC1_S101740, SPLC1_S541320, SPLC1_S500810, SPLC1_S490480, SPLC1_S270220

Subsystem: Pyrimidine metabolism